One subsystem of Model Exported from COBRA Toolbox (emilpaulitz/PCM), a genome-scale metabolic model of Arabidopsis thaliana: 32 reactions and 155 genes.

- Aspartate + Carbamoyl phosphate → Orthophosphate + H+, proton + N-Carbamoyl-L-aspartate in the chloroplast. carbamoyl-phosphate:L-aspartate carbamoyltransferase (EC 2.1.3.2), encoded by LOC11426800 or lcl_NC_053045.1_prot_XP_003608511.2_4450 or lcl_NC_053046.1_prot_XP_003617619.1_4385.
- Adenosine 5-triphosphate + H+, proton + dTDP ⇌ Adenosine 5-diphosphate + dTTP in the chloroplast. ATP:dTDP phosphotransferase (EC 2.7.4.6), encoded by NDPK3 [At4g11010] or NDPK2 [At5g63310] or AT4G23900 [At4g23900].
- Adenosine 5-triphosphate + Uridine 5-phosphate ⇌ Adenosine 5-diphosphate + Uridine diphosphate in the chloroplast. ATP:UMP phosphotransferase (EC 2.7.4.14, 2.7.4.22), encoded by AT3G18680 [At3g18680].
- Adenosine 5-triphosphate + H+, proton + dCDP ⇌ Adenosine 5-diphosphate + dCTP in the chloroplast. ATP:dCDP phosphotransferase (EC 2.7.4.6), encoded by NDPK3 [At4g11010] or NDPK2 [At5g63310] or AT4G23900 [At4g23900].
- Adenosine 5-triphosphate + dUDP ⇌ Adenosine 5-diphosphate + dUTP in the chloroplast. ATP:dUDP phosphotransferase (EC 2.7.4.6), encoded by NDPK3 [At4g11010] or NDPK2 [At5g63310] or AT4G23900 [At4g23900].
- Adenosine 5-triphosphate + Cytidine 5-monophosphate ⇌ Adenosine 5-diphosphate + CDP in the chloroplast. ATP:CMP phosphotransferase (EC 2.7.4.14, 2.7.4.25), encoded by A0A699GDF5. Imported from aragem model, gpr from Uniprot
- Adenosine 5-triphosphate + CDP → Adenosine 5-diphosphate + Cytidine triphosphate in the chloroplast. ATP:CDP phosphotransferase (EC 2.7.4.6), encoded by LOC11407961.
- 3 H+, proton + CDP + Thioredoxin → H2O, water + dCDP + Thioredoxin disulfide in the chloroplast. 2'-deoxycytidine diphosphate:oxidized-thioredoxin 2'-oxidoreductase (EC 1.17.4.1), no gene assigned. Evidence and GPR from Uniprot or BRENDA
- H2O, water + Cytidine 5-monophosphate → Orthophosphate + Cytidine in the chloroplast. cytidine-5'-monophosphate phosphohydrolase (EC 3.1.3.5, 3.1.3.91), encoded by GRMZM2G044819_T01.CDS or GRMZM2G044819_T02.CDS or GRMZM2G044819_T03.CDS. Evidence and GPR from Uniprot or BRENDA
- Adenosine 5-triphosphate + Cytidine → Adenosine 5-diphosphate + Cytidine 5-monophosphate + H+, proton in the chloroplast. ATP:cytidine 5'-phosphotransferase (EC 2.7.1.213, 2.7.1.48), encoded by UKL2 [At3g27190] or UK/UPRT1 [At5g40870]. Imported from aragem model, gpr from Uniprot
- Adenosine 5-triphosphate + H+, proton + dTMP → Adenosine 5-diphosphate + dTDP in the chloroplast. ATP:dTMP phosphotransferase (EC 2.7.4.12, 2.7.4.9), no gene assigned. Imported from aragem model, gpr from Uniprot
- Adenosine 5-triphosphate + H+, proton + Deoxyuridine → Adenosine 5-diphosphate + dUMP in the chloroplast. ATP:deoxyuridine 5'-phosphotransferase (EC 2.7.1.145, 2.7.1.21), no gene assigned. Imported from aragem model, gpr from Uniprot
- NADPH + H+, proton + 5,10-Methylenetetrahydrofolate + dUMP → NADP+ + 5,6,7,8-Tetrahydrofolate + dTMP in the chloroplast. 5,10-methylenetetrahydrofolate,NADPH:dUMP C-methyltransferase (EC 2.1.1.148), encoded by GRMZM2G003109_T01.CDS or GRMZM2G161337_T02.CDS or GRMZM2G161337_T01.CDS or GRMZM2G161337_T03.CDS or AC206201.3_FGT004.CDS. Evidence and GPR from Uniprot or BRENDA
- NADP+ + 5,6-Dihydrouracil ⇌ NADPH + H+, proton + Uracil in the chloroplast. 5,6-Dihydrouracil:NADP+ oxidoreductase (EC 1.3.1.2), encoded by PYD1 [At3g17810].
- H2O, water + H+, proton + dUTP → Diphosphate, Pyrophosphate + dUMP in the chloroplast. dUTP nucleotidohydrolase (EC 3.6.1.23), encoded by unknown gene. Evidence and GPR from Uniprot or BRENDA
- Diphosphate, Pyrophosphate + Uridine 5-phosphate ⇌ Uracil + 5-Phosphoribosyl 1-pyrophosphate in the chloroplast. UMP:diphosphate phospho-alpha-D-ribosyltransferase (EC 2.4.2.9), encoded by UPP [At3g53900].
- 2 H+, proton + Uracil + D-Ribose 5-phosphate ⇌ H2O, water + Pseudouridine 5'-phosphate in the chloroplast. uracil hydro-lyase (adding D-ribose 5-phosphate;pseudouridine-5'-phosphate-forming) (EC 4.2.1.70), encoded by Potri.013G154200 or Potri.009G048600 or Potri.002G014366 or Potri.005G199300 or Potri.002G014432 or Potri.005G247000 or Potri.001G254001. Evidence and GPR from Uniprot or BRENDA
- H2O, water + Uridine 5-phosphate → Orthophosphate + Uridine in the chloroplast. uridine 5'-monophosphate phosphohydrolase (EC 3.1.3.5), encoded by GRMZM2G044819_T01.CDS or GRMZM2G044819_T02.CDS or GRMZM2G044819_T03.CDS. Evidence and GPR from Uniprot or BRENDA
- Adenosine 5-triphosphate + Uridine → Adenosine 5-diphosphate + H+, proton + Uridine 5-phosphate in the chloroplast. ATP:uridine 5'-phosphotransferase (EC 2.7.1.213, 2.7.1.48), encoded by UKL2 [At3g27190] or UK/UPRT1 [At5g40870]. Imported from aragem model, gpr from Uniprot
- H2O, water + H+, proton + 3-Ureidopropionate → CO2, carbon dioxide + Ammonia + beta-Alanine in the chloroplast. 3-ureidopropanoate amidohydrolase (EC 3.5.1.6), encoded by unknown gene. Evidence and GPR from Uniprot or BRENDA
- H2O, water + H+, proton + Cytidine → Ammonia + Uridine in the chloroplast. cytidine aminohydrolase (EC 3.5.4.5), encoded by Potri.006G150600 or Potri.018G066400. Evidence and GPR from Uniprot or BRENDA
- Guanosine triphosphate + Uridine → Guanosine diphosphate + H+, proton + Uridine 5-phosphate in the chloroplast. GTP:uridine 5'-phosphotransferase (EC 2.7.1.48), encoded by UKL2 [At3g27190] or UK/UPRT1 [At5g40870]. Imported from aragem model, gpr from Uniprot
- Formate + Uridine triphosphate + H+, proton → H2O, water + CO2, carbon dioxide + dUTP in the chloroplast. UTP:formate 2'-oxidoreductase (EC 1.1.98.6), no gene assigned. Evidence and GPR from Uniprot or BRENDA
- H2O, water + dUTP → Orthophosphate + H+, proton + dUDP in the chloroplast. dUTP nucleotidohydrolase (EC 3.6.1.39), encoded by GRMZM2G175867_T02.CDS or GRMZM2G127230_T02.CDS or GRMZM2G110408_T01.CDS or GRMZM2G162529_T01.CDS or GRMZM2G460396_T01.CDS or GRMZM2G373175_T01.CDS or GRMZM5G866100_T01.CDS or GRMZM2G116634_T01.CDS or GRMZM2G448389_T01.CDS or GRMZM2G113093_T02.CDS or GRMZM2G035338_T02.CDS or GRMZM2G432390_T01.CDS or GRMZM2G113093_T01.CDS or GRMZM2G320325_T02.CDS or GRMZM2G162800_T01.CDS or GRMZM2G163193_T01.CDS or GRMZM2G163193_T04.CDS or GRMZM2G126361_T01.CDS or GRMZM2G373175_T02.CDS or GRMZM2G162800_T02.CDS or GRMZM2G419806_T02.CDS or GRMZM2G142383_T01.CDS or GRMZM2G111511_T01.CDS or GRMZM2G111511_T02.CDS or GRMZM2G069422_T01.CDS or GRMZM2G111511_T03.CDS or GRMZM2G156158_T01.CDS or GRMZM2G320325_T01.CDS or GRMZM2G164649_T03.CDS or GRMZM2G062854_T01.CDS or GRMZM2G320325_T03.CDS or GRMZM2G162968_T01.CDS or GRMZM2G016602_T03.CDS or GRMZM2G087598_T02.CDS or GRMZM2G043453_T02.CDS or GRMZM2G016602_T02.CDS or GRMZM2G389118_T01.CDS or GRMZM2G387383_T01.CDS or GRMZM2G156158_T02.CDS or GRMZM2G175867_T01.CDS or GRMZM5G868168_T03.CDS or GRMZM2G177070_T01.CDS or GRMZM2G113056_T02.CDS or GRMZM2G069422_T02.CDS or GRMZM2G130121_T01.CDS or GRMZM2G072865_T06.CDS or GRMZM2G448142_T01.CDS or GRMZM2G072865_T02.CDS or GRMZM2G385622_T01.CDS or GRMZM2G158024_T02.CDS or GRMZM2G463280_T01.CDS or GRMZM2G156158_T03.CDS or GRMZM2G127230_T01.CDS or GRMZM2G111511_T04.CDS or GRMZM2G463280_T02.CDS or GRMZM2G074103_T02.CDS or GRMZM2G149567_T02.CDS or GRMZM2G058954_T01.CDS or GRMZM5G868168_T01.CDS or GRMZM2G142383_T02.CDS or GRMZM2G074103_T01.CDS or GRMZM2G003984_T01.CDS or GRMZM2G164649_T04.CDS or GRMZM2G351125_T01.CDS or GRMZM2G072865_T04.CDS or GRMZM2G164649_T02.CDS or GRMZM2G009443_T01.CDS or GRMZM2G156069_T01.CDS or GRMZM2G074103_T03.CDS or GRMZM2G074103_T04.CDS or GRMZM2G123922_T01.CDS or GRMZM2G172230_T01.CDS or GRMZM2G158024_T01.CDS or GRMZM2G001084_T01.CDS or GRMZM2G111511_T05.CDS or GRMZM2G016602_T01.CDS or GRMZM2G163193_T02.CDS or GRMZM2G128434_T01.CDS or GRMZM2G448142_T03.CDS or GRMZM2G113056_T01.CDS or GRMZM2G119345_T02.CDS or GRMZM2G164649_T01.CDS or GRMZM2G004040_T01.CDS or GRMZM2G072865_T01.CDS or GRMZM2G162529_T02.CDS or GRMZM2G087598_T03.CDS or GRMZM2G419806_T03.CDS or GRMZM2G126361_T02.CDS or GRMZM2G110408_T02.CDS or GRMZM2G164835_T01.CDS or GRMZM2G072865_T03.CDS or GRMZM2G399212_T01.CDS or GRMZM2G110408_T03.CDS or GRMZM5G868168_T04.CDS or GRMZM2G035338_T01.CDS or GRMZM2G026024_T01.CDS or GRMZM2G048836_T01.CDS or GRMZM2G016602_T04.CDS or GRMZM2G011319_T01.CDS or GRMZM2G348956_T01.CDS or GRMZM2G147819_T01.CDS or GRMZM2G126361_T03.CDS or GRMZM2G444034_T01.CDS or GRMZM2G077361_T01.CDS or GRMZM5G868168_T02.CDS or GRMZM2G162800_T03.CDS or GRMZM2G448142_T02.CDS or GRMZM2G149567_T01.CDS or GRMZM2G419806_T01.CDS or GRMZM2G163193_T03.CDS or GRMZM2G119345_T01.CDS or GRMZM2G011319_T02.CDS or GRMZM2G302233_T01.CDS or GRMZM2G162282_T01.CDS or GRMZM5G808402_T01.CDS or GRMZM2G105570_T01.CDS or GRMZM2G116634_T02.CDS or GRMZM2G072865_T05.CDS or GRMZM2G043453_T01.CDS or GRMZM2G087598_T01.CDS or GRMZM2G026024_T02.CDS. Evidence and GPR from Uniprot or BRENDA
- Adenosine 5-triphosphate + H+, proton + Pseudouridine → Adenosine 5-diphosphate + Pseudouridine 5'-phosphate in the chloroplast. ATP:pseudouridine 5'-phosphotransferase (EC 2.7.1.83), encoded by Potri.004G151600 or Potri.004G152100. Evidence and GPR from Uniprot or BRENDA
- H2O, water + H+, proton + Deoxycytidine → Ammonia + Deoxyuridine in the chloroplast. deoxycytidine aminohydrolase (EC 3.5.4.5), encoded by Potri.006G150600 or Potri.018G066400. Evidence and GPR from Uniprot or BRENDA
- H2O, water + H+, proton + dCMP → Ammonia + dUMP in the chloroplast. dCMP aminohydrolase (EC 3.5.4.12), encoded by Potri.012G097800 or Potri.015G096400. Evidence and GPR from Uniprot or BRENDA
- H2O, water + 5,6-Dihydrouracil ⇌ 3-Ureidopropionate in the chloroplast. 5,6-dihydrouracil amidohydrolase (EC 3.5.2.2), encoded by unknown gene. Evidence and GPR from Uniprot or BRENDA
- H2O, water + dCTP → Ammonia + 3 H+, proton + dUTP in the chloroplast. dCTP aminohydrolase (EC 3.5.4.13), no gene assigned. Evidence and GPR from Uniprot or BRENDA
- Guanosine triphosphate + Cytidine → Guanosine diphosphate + Cytidine 5-monophosphate + H+, proton in the chloroplast. GTP:cytidine 5'-phosphotransferase (EC 2.7.1.48), encoded by UKL2 [At3g27190] or UK/UPRT1 [At5g40870]. Imported from aragem model, gpr from Uniprot
- Adenosine 5-triphosphate + Uridine diphosphate → Adenosine 5-diphosphate + Uridine triphosphate in the chloroplast. ATP:UDP phosphotransferase (EC 2.7.4.6), encoded by LOC11407961.
- Uridine diphosphate + Thioredoxin → H2O, water + dUDP + Thioredoxin disulfide in the chloroplast. 2'-deoxyuridine 5'-diphosphate:oxidized-thioredoxin 2'-oxidoreductase (EC 1.17.4.1), no gene assigned. Evidence and GPR from Uniprot or BRENDA

Genes: LOC11407961, LOC11426800, lcl_NC_053045.1_prot_XP_003608511.2_4450, lcl_NC_053046.1_prot_XP_003617619.1_4385, AT3G18680, UKL2, UK/UPRT1, NDPK3, NDPK2, AT4G23900, A0A699GDF5, UPP, PYD1, GRMZM2G044819_T01.CDS, GRMZM2G044819_T02.CDS, GRMZM2G044819_T03.CDS, GRMZM2G175867_T02.CDS, GRMZM2G127230_T02.CDS, GRMZM2G110408_T01.CDS, GRMZM2G162529_T01.CDS, GRMZM2G460396_T01.CDS, GRMZM2G373175_T01.CDS, GRMZM5G866100_T01.CDS, GRMZM2G116634_T01.CDS, GRMZM2G448389_T01.CDS, GRMZM2G113093_T02.CDS, GRMZM2G035338_T02.CDS, GRMZM2G432390_T01.CDS, GRMZM2G113093_T01.CDS, GRMZM2G320325_T02.CDS, GRMZM2G162800_T01.CDS, GRMZM2G163193_T01.CDS, GRMZM2G163193_T04.CDS, GRMZM2G126361_T01.CDS, GRMZM2G373175_T02.CDS, GRMZM2G162800_T02.CDS, GRMZM2G419806_T02.CDS, GRMZM2G142383_T01.CDS, GRMZM2G111511_T01.CDS, GRMZM2G111511_T02.CDS, GRMZM2G069422_T01.CDS, GRMZM2G111511_T03.CDS, GRMZM2G156158_T01.CDS, GRMZM2G320325_T01.CDS, GRMZM2G164649_T03.CDS, GRMZM2G062854_T01.CDS, GRMZM2G320325_T03.CDS, GRMZM2G162968_T01.CDS, GRMZM2G016602_T03.CDS, GRMZM2G087598_T02.CDS, GRMZM2G043453_T02.CDS, GRMZM2G016602_T02.CDS, GRMZM2G389118_T01.CDS, GRMZM2G387383_T01.CDS, GRMZM2G156158_T02.CDS, GRMZM2G175867_T01.CDS, GRMZM5G868168_T03.CDS, GRMZM2G177070_T01.CDS, GRMZM2G113056_T02.CDS, GRMZM2G069422_T02.CDS, GRMZM2G130121_T01.CDS, GRMZM2G072865_T06.CDS, GRMZM2G448142_T01.CDS, GRMZM2G072865_T02.CDS, GRMZM2G385622_T01.CDS, GRMZM2G158024_T02.CDS, GRMZM2G463280_T01.CDS, GRMZM2G156158_T03.CDS, GRMZM2G127230_T01.CDS, GRMZM2G111511_T04.CDS, GRMZM2G463280_T02.CDS, GRMZM2G074103_T02.CDS, GRMZM2G149567_T02.CDS, GRMZM2G058954_T01.CDS, GRMZM5G868168_T01.CDS, GRMZM2G142383_T02.CDS, GRMZM2G074103_T01.CDS, GRMZM2G003984_T01.CDS, GRMZM2G164649_T04.CDS, GRMZM2G351125_T01.CDS, GRMZM2G072865_T04.CDS, GRMZM2G164649_T02.CDS, GRMZM2G009443_T01.CDS, GRMZM2G156069_T01.CDS, GRMZM2G074103_T03.CDS, GRMZM2G074103_T04.CDS, GRMZM2G123922_T01.CDS, GRMZM2G172230_T01.CDS, GRMZM2G158024_T01.CDS, GRMZM2G001084_T01.CDS, GRMZM2G111511_T05.CDS, GRMZM2G016602_T01.CDS, GRMZM2G163193_T02.CDS, GRMZM2G128434_T01.CDS, GRMZM2G448142_T03.CDS, GRMZM2G113056_T01.CDS, GRMZM2G119345_T02.CDS, GRMZM2G164649_T01.CDS, GRMZM2G004040_T01.CDS, GRMZM2G072865_T01.CDS, GRMZM2G162529_T02.CDS, GRMZM2G087598_T03.CDS, GRMZM2G419806_T03.CDS, GRMZM2G126361_T02.CDS, GRMZM2G110408_T02.CDS, GRMZM2G164835_T01.CDS, GRMZM2G072865_T03.CDS, GRMZM2G399212_T01.CDS, GRMZM2G110408_T03.CDS, GRMZM5G868168_T04.CDS, GRMZM2G035338_T01.CDS, GRMZM2G026024_T01.CDS, GRMZM2G048836_T01.CDS, GRMZM2G016602_T04.CDS, GRMZM2G011319_T01.CDS, GRMZM2G348956_T01.CDS, GRMZM2G147819_T01.CDS, GRMZM2G126361_T03.CDS, GRMZM2G444034_T01.CDS, GRMZM2G077361_T01.CDS, GRMZM5G868168_T02.CDS, GRMZM2G162800_T03.CDS, GRMZM2G448142_T02.CDS, GRMZM2G149567_T01.CDS, GRMZM2G419806_T01.CDS, GRMZM2G163193_T03.CDS, GRMZM2G119345_T01.CDS, GRMZM2G011319_T02.CDS, GRMZM2G302233_T01.CDS, GRMZM2G162282_T01.CDS, GRMZM5G808402_T01.CDS, GRMZM2G105570_T01.CDS, GRMZM2G116634_T02.CDS, GRMZM2G072865_T05.CDS, GRMZM2G043453_T01.CDS, GRMZM2G087598_T01.CDS, GRMZM2G026024_T02.CDS, GRMZM2G003109_T01.CDS, GRMZM2G161337_T02.CDS, GRMZM2G161337_T01.CDS, GRMZM2G161337_T03.CDS, AC206201.3_FGT004.CDS, Potri.006G150600, Potri.018G066400, Potri.004G151600, Potri.004G152100, Potri.013G154200, Potri.009G048600, Potri.002G014366, Potri.005G199300, Potri.002G014432, Potri.005G247000, Potri.001G254001, Potri.012G097800, Potri.015G096400

Subsystem: Pyrimidine metabolism